blankName (saracardoso/Metabolic_Models): Phosphatidylinositol phosphate metabolism
Organism: Homo sapiens
8 reactions and 9 genes.

1. Phosphatidylinositol-3,4-Bisphosphate 4-Phosphatase, EC 3.1.3.66
   H2O + phosphatidylinositol-4,5-bisphosphate ⇌ 1-phosphatidyl-1D-myo-inositol-5-phosphate + Pi  (nucleus)
   Evidence: PMID 11756679, 7556092, 7567999, 9295334, 9356448

2. Phosphatidylinositol-3,4,5-Trisphosphate 3-Phosphatase, EC 3.1.3.67
   1-phosphatidyl-1D-myo-inositol-5-phosphate + H2O → PI pool + Pi  (nucleus)
   Evidence: PMID 7556092, 9367831 Closed in the default model.

3. Phospholipase D, EC 3.1.4.4
   H2O + PI pool → H+ + inositol + phosphatidate-LD-PI pool  (cytosol)
   Genes: PLD2
   Evidence: PMID 3135804 Closed in the default model.

4. Phospholipase D, EC 3.1.4.4
   H2O + PI pool → H+ + inositol + phosphatidate-LD-PI pool  (endoplasmic reticulum)
   Genes: PLD1
   Evidence: PMID 3135804

5. Phosphatidylinositol-3,4-Bisphosphate 4-Phosphatase, EC 3.1.3.66
   H2O + phosphatidylinositol-4,5-bisphosphate → Pi + 1-phosphatidyl-1D-myo-inositol-5-phosphate  (mitochondria)
   Genes: OXSM
   Evidence: PMID 11756679, 7556092, 7567999, 9295334, 9356448 Closed in the default model.

6. 1-Phosphatidylinositol 4-Kinase, EC 2.7.1.67
   ATP + 1-phosphatidyl-1D-myo-inositol-5-phosphate → ADP + H+ + phosphatidylinositol-4,5-bisphosphate  (mitochondria)
   Genes: PI4KB or PI4KA
   Evidence: PMID 10358929, 11493657, 7961848, 9211928 Closed in the default model.

7. 1-Phosphatidylinositol-4-Phosphate 5-Kinase, EC 2.7.1.68
   ATP + phosphatidylinositol-3,5-bisphosphate → ADP + H+ + phosphatidylinositol-3,4,5-trisphosphate  (endoplasmic reticulum)
   Genes: PIP4K2A or PIP4K2C or PIP4K2B
   Evidence: PMID 10231032, 10358929, 11493657, 9211928 Closed in the default model.

8. Phosphatidylinositol-3,4,5-Trisphosphate 3-Phosphatase, EC 3.1.3.67
   H2O + phosphatidylinositol-3,4,5-trisphosphate → phosphatidylinositol-3,5-bisphosphate + Pi  (endoplasmic reticulum)
   Genes: TPTE2
   Evidence: PMID 7556092 Closed in the default model.